Fructose and mannose metabolism - Pseudomonas sp. AN-1
KEGG pathway psao00051
Organism: Pseudomonas sp. AN-1 (Prokaryotes > Bacteria > other Gammaproteobacteria > Pseudomonas)
Genes are placed on KEGG's reference pathway by orthology. The organism may not use every step.
Only part of this genome's gene assignments is listed here.
Class: Metabolism > Carbohydrate metabolism

## GDP-Man biosynthesis, Man => GDP-Man (module M01015, partly present)
1) D-Mannose => D-Mannose 6-phosphate. Reaction R01326.
2) D-Mannose 6-phosphate <=> D-Mannose 1-phosphate (R01818, EC 5.4.2.8). Catalysed by phosphomannomutase: SK095_08530; phosphomannomutase / phosphoglucomutase: SK095_15640.
3) D-Mannose 1-phosphate => GDP-mannose. GTP + D-Mannose 1-phosphate <=> Diphosphate + GDP-mannose (R00885, EC 2.7.7.13). Catalysed by mannose-1-phosphate guanylyltransferase: SK095_18560.

## Further reactions
GDP-mannose => GDP-4-dehydro-6-deoxy-D-mannose. GDP-mannose <=> GDP-4-dehydro-6-deoxy-D-mannose + H2O (R00888, EC 4.2.1.47). Catalysed by GDPmannose 4,6-dehydratase: gmd (SK095_18580).
D-Fructose 6-phosphate => D-Fructose 1,6-bisphosphate. ATP + D-Fructose 6-phosphate <=> ADP + D-Fructose 1,6-bisphosphate (R00756, EC 2.7.1.11). Catalysed by 6-phosphofructokinase 2: SK095_02085.
D-Fructose 1,6-bisphosphate => D-Fructose 6-phosphate. D-Fructose 1,6-bisphosphate + H2O <=> D-Fructose 6-phosphate + Orthophosphate (R00762, EC 3.1.3.11). Catalysed by fructose-1,6-bisphosphatase I: SK095_18170.
D-Fructose 1,6-bisphosphate <=> D-Glyceraldehyde 3-phosphate. D-Fructose 1,6-bisphosphate <=> Glycerone phosphate + D-Glyceraldehyde 3-phosphate (R01068, EC 4.1.2.13). Catalysed by fructose-bisphosphate aldolase, class II: fba (SK095_17785).
D-Glyceraldehyde 3-phosphate <=> Glycerone phosphate (R01015, EC 5.3.1.1). Catalysed by triosephosphate isomerase (TIM): tpiA (SK095_12540).
D-Fructose 1-phosphate <=> Glycerone phosphate + D-Glyceraldehyde (R02568, EC 4.1.2.13). Catalysed by fructose-bisphosphate aldolase, class II: fba.
